Vitamin b6 metabolism in Saccharomyces cerevisiae S288C
Subsystem of The Consensus Genome-Scale Metabolic Model of Yeast (hongzhonglu/digital_cell_course), a genome-scale metabolic model of Saccharomyces cerevisiae S288C. It holds 9 reactions and 4 genes.

reaction | equation | compartment | EC | gene rule | PMID
4-hydroxy-L-threonine synthase | 4-(phosphonooxy)-L-threonine + H2O -> 4-hydroxy-L-threonine + phosphate | cytoplasm | 4.2.3.1 | THR4 | 8082795
pyridoxine 5'-phosphate oxidase | oxygen + pyridoxine 5'-phosphate -> hydrogen peroxide + pyridoxal 5'-phosphate | cytoplasm | 1.4.3.5 | PDX3 | -
pyridoxine oxidase | oxygen + pyridoxine -> hydrogen peroxide + pyridoxal | cytoplasm | 1.4.3.5 | PDX3 | -
pyridoxal oxidase | ammonium + 2 H2O + 0.5 oxygen + pyridoxal -> 2 hydrogen peroxide + pyridoxamine | cytoplasm | 1.4.3.5 | PDX3 | -
pyridoxamine kinase | ATP + pyridoxamine -> ADP + H+ + pyridoxamine 5'-phosphate | cytoplasm | - | BUD17 | -
pyridoxamine 5'-phosphate oxidase | H2O + oxygen + pyridoxamine 5'-phosphate -> ammonium + hydrogen peroxide + pyridoxal 5'-phosphate | cytoplasm | 1.4.3.5 | PDX3 | -
pyridoxamine phosphatase | H2O + pyridoxamine 5'-phosphate -> phosphate + pyridoxamine | cytoplasm | - | - | -
pyridoxal kinase | ATP + pyridoxal -> ADP + H+ + pyridoxal 5'-phosphate | cytoplasm | - | BUD17 | -
Pyridoxine:NADP+ 4-oxidoreductase | NADP(+) + pyridoxine <-> H+ + NADPH + pyridoxal | cytoplasm | 1.1.1.65 | YPR127W | -